Homologous recombination - Acidovorax carolinensis P4
KEGG pathway acip03440
Organism: Acidovorax carolinensis P4 (Prokaryotes > Bacteria > Betaproteobacteria > Acidovorax)
Projected from a reference pathway through KEGG orthologs, so not all of it need apply to this organism.
Only part of this genome's gene assignments is listed here.
Class: Genetic Information Processing > Replication and repair

Homologous recombination (HR) is essential for the accurate repair of DNA double-strand breaks (DSBs), potentially lethal lesions. HR takes place in the late S-G2 phase of the cell cycle and involves the generation of a single-stranded region of DNA, followed by strand invasion, formation of a Holliday junction, DNA synthesis using the intact strand as a template, branch migration and resolution. It is investigated that RecA/Rad51 family proteins play a central role. The breast cancer susceptibility protein Brca2 and the RecQ helicase BLM (Bloom syndrome mutated) are tumor suppressors that maintain genome integrity, at least in part, through HR.

## Genes
- CBP36_13955: polyribonucleotide nucleotidyltransferase [K00962; EC 2.7.7.8]
- CBP36_03840: crossover junction endodeoxyribonuclease RuvC [K01159; EC 3.1.21.10]
- CBP36_19740: hypothetical protein [K02316; EC 2.7.7.101]
- CBP36_21590: DNA primase [K02316; EC 2.7.7.101]
- CBP36_14570: DNA polymerase I [K02335; EC 2.7.7.7]
- CBP36_08860: DNA polymerase III subunit alpha [K02337; EC 2.7.7.7]
- CBP36_00010: DNA polymerase III subunit beta [K02338; EC 2.7.7.7]
- CBP36_09050: DNA polymerase III subunit chi [K02339; EC 2.7.7.7]
- CBP36_17840: DNA polymerase III subunit delta [K02340; EC 2.7.7.7]
- CBP36_10925: DNA polymerase III subunit delta' [K02341; EC 2.7.7.7]
- CBP36_00090: DNA polymerase III subunit epsilon [K02342; EC 2.7.7.7]
- CBP36_10090: DNA polymerase III subunit epsilon [K02342; EC 2.7.7.7]
- CBP36_16170: DNA polymerase III subunit epsilon [K02342; EC 2.7.7.7]
- CBP36_12745: DNA polymerase III subunit gamma/tau [K02343; EC 2.7.7.7]
- CBP36_14180: primosomal replication protein N [K02686]
- CBP36_21965: single-stranded DNA-binding protein [K03111]
- CBP36_02690: Holliday junction branch migration protein RuvA [K03550]
- CBP36_02715: Holliday junction branch migration DNA helicase RuvB [K03551; EC 5.6.2.4]
- CBP36_18210: recombinase RecA [K03553]
- CBP36_18215: recombination regulator RecX [K03565]
- CBP36_14315: DNA repair protein RecO [K03584]
- CBP36_15105: DNA repair protein RecN [K03631]
- CBP36_17255: ATP-dependent DNA helicase RecG [K03655; EC 5.6.2.4]
- CBP36_19045: MloB [K03655; EC 5.6.2.4]
- CBP36_19595: hypothetical protein [K03655; EC 5.6.2.4]
- CBP36_10030: hypothetical protein [K03657; EC 5.6.2.4]
- CBP36_14610: DNA helicase II [K03657; EC 5.6.2.4]
- CBP36_19575: hypothetical protein [K03657; EC 5.6.2.4]
- CBP36_16880: primosomal protein N' [K04066; EC 5.6.2.4]
- CBP36_12735: recombination protein RecR [K06187]
- CBP36_14860: single-stranded-DNA-specific exonuclease RecJ [K07462; EC 3.1.-.-]
- CBP36_19635: single-stranded-DNA-specific exonuclease RecJ [K07462; EC 3.1.-.-]
- CBP36_12775: DNA helicase UvrD [K16898; EC 5.6.2.4, 3.1.-.-]
- CBP36_12780: exonuclease [K16899; EC 5.6.2.4, 3.1.-.-]
